One subsystem of Lactobacillus parabuchneri strain FAM23168 (Tjmoutinho/Lactobacillus), a genome-scale metabolic model of Lentilactobacillus parabuchneri: 15 reactions and 13 genes.
The model file names no subsystems; reactions are grouped by the subsystem or pathway that their identifiers have in BiGG, VMH, KEGG or MetaCyc, so a group may be only a fragment of its pathway.

1. Methylthioadenosine methylthioribohydrolase, EC 3.2.2.16, 3.2.2.9
   H2O + 5-Methylthioadenosine <=> Adenine + 5-Methylthio-D-ribose  (cytosol)
   Genes: 152331_._22_._peg_._123 and 152331_._22_._peg_._123

2. S-Adenosyl-L-homocysteine homocysteinylribohydrolase, EC 3.2.2.9
   H2O + S-Adenosyl-homocysteine <=> Adenine + S-Ribosylhomocysteine  (cytosol)
   Genes: 152331_._22_._peg_._123 and 152331_._22_._peg_._123

3. Acetyl-CoA:L-homoserine O-acetyltransferase, EC 2.3.1.31
   Acetyl-CoA + L-Homoserine => CoA + O-Acetyl-L-homoserine  (cytosol)
   Genes: 152331_._22_._peg_._1474

4. O-acetyl-L-homoserine acetate-lyase (L-homocysteine forming)
   H2S2O3 + O-Acetyl-L-homoserine + trdrd => Acetate + H+ + Sulfite + Homocysteine + trdox  (cytosol)
   Genes: 152331_._22_._peg_._1472

5. O-Acetyl-L-homoserine succinate-lyase (adding cysteine), EC 2.5.1.48
   L-Cysteine + O-Acetyl-L-homoserine <=> Acetate + H+ + Cystathionine  (cytosol)
   Genes: 152331_._22_._peg_._177

6. 3-sulfolactate bisulfite-lyase, EC 4.4.1.24
   3-Sulfolactate <=> Pyruvate + Sulfite  (cytosol)
   Genes: 152331_._22_._peg_._1041

7. S-Adenosyl-L-methionine:L-homocysteine S-methyltransferase, EC 2.1.1.10
   S-Adenosyl-L-methionine + Homocysteine => S-Adenosyl-homocysteine + L-Methionine + H+  (cytosol)
   Genes: 152331_._22_._peg_._982

8. 5-Methyltetrahydropteroyltri-L-glutamate:L-homocysteine S-methyltransferase, EC 2.1.1.14
   Homocysteine + 5-Methyltetrahydropteroyltri-L-glutamate <=> L-Methionine + Tetrahydropteroyltri-L-glutamate  (cytosol)
   Genes: 152331_._22_._peg_._532

9. ATP:L-methionine S-adenosyltransferase, EC 2.5.1.6
   H2O + ATP + L-Methionine => Phosphate + PPi + S-Adenosyl-L-methionine + H+  (cytosol)
   Genes: 152331_._22_._peg_._1892

10. 2-keto-4-methylthiobutyrate transamination, EC 2.6.1.5, 2.6.1.57
   L-Glutamate + 4-methylthio 2-oxobutyrate <=> 2-Oxoglutarate + L-Methionine  (cytosol)
   Genes: 152331_._22_._peg_._2377

11. O-acetyl-L-homoserine:hydrogen sulfide S-(3-amino-3-carboxypropyl)transferase, EC 2.5.1.49, 4.2.99.10
   H2S + O-Acetyl-L-homoserine => Acetate + Homocysteine  (cytosol)
   Genes: 152331_._22_._peg_._1472

12. 3-Mercaptolactate:NAD+ oxidoreductase, EC 1.1.1.27
   NAD + 3-Mercaptolactate <=> NADH + H+ + Mercaptopyruvate  (cytosol)
   Genes: 152331_._22_._peg_._1672 or 152331_._22_._peg_._595 or 152331_._22_._peg_._598

13. Succinyl-CoA:L-homoserine O-succinyltransferase, EC 2.3.1.46
   Succinyl-CoA + L-Homoserine => CoA + O-Succinyl-L-homoserine  (cytosol)
   Genes: 152331_._22_._peg_._1471

14. O4-succinyl-L-homoserine:hydrogen sulfide S-(3-amino-3-carboxypropyl)transferase, EC 2.5.1.-, 2.5.1.48
   H2S + O-Succinyl-L-homoserine => Succinate + Homocysteine  (cytosol)
   Genes: 152331_._22_._peg_._1472

15. O-Succinyl-L-homoserine succinate-lyase (deaminating; 2-oxobutanoate-forming), EC 2.5.1.48, 4.3.1.-
   H2O + O-Succinyl-L-homoserine => NH3 + Succinate + H+ + 2-Oxobutyrate  (cytosol)
   Genes: 152331_._22_._peg_._177

Subsystem: Cysteine and methionine metabolism